Pathway: C5-Branched dibasic acid metabolism - Candidatus Nitrosopumilus sp. SW
KEGG pathway niw00660
Organism: Candidatus Nitrosopumilus sp. SW (Prokaryotes > Archaea > Nitrososphaerota > Nitrosopumilus)
Projected from a reference pathway through KEGG orthologs, so not all of it need apply to this organism.
Class: Metabolism > Carbohydrate metabolism

Isoleucine biosynthesis, pyruvate => 2-oxobutanoate (module M00535, partly present)
1. Pyruvate => (R)-2-Methylmalate. Reaction R07399. No gene is listed for this step.
2. (R)-2-Methylmalate <=> 2-Methylmaleate. (R)-2-Methylmalate <=> 2-Methylmaleate + H2O (R03896, EC 4.2.1.35). Catalysed by 3-isopropylmalate/(R)-2-methylmalate dehydratase large subunit: leuC (Nisw_02705), Nisw_02715; 3-isopropylmalate/(R)-2-methylmalate dehydratase small subunit: leuD (Nisw_02700), leuD (Nisw_02710).
3. 2-Methylmaleate <=> D-erythro-3-Methylmalate. 2-Methylmaleate + H2O <=> D-erythro-3-Methylmalate (R03898, EC 4.2.1.35). Catalysed by 3-isopropylmalate/(R)-2-methylmalate dehydratase large subunit: leuC, Nisw_02715; 3-isopropylmalate/(R)-2-methylmalate dehydratase small subunit: leuD.
4. D-erythro-3-Methylmalate <=> 2-Oxobutanoate. 2-Oxobutanoate + CO2 + NADH + H+ <=> D-erythro-3-Methylmalate + NAD+ (R00994, EC 1.1.1.85). Catalysed by 3-isopropylmalate dehydrogenase: Nisw_08095.

Further reactions
Pyruvate => (S)-2-Acetolactate. (S)-2-Acetolactate + CO2 <=> 2 Pyruvate (R00226, EC 2.2.1.6). Catalysed by acetolactate synthase I/II/III large subunit: Nisw_06665, ilvB (Nisw_08080); acetolactate synthase I/III small subunit: ilvN (Nisw_08085).
Itaconate <=> Itaconyl-CoA. ATP + Itaconate + CoA <=> ADP + Orthophosphate + Itaconyl-CoA (R02404, EC 6.2.1.5). Catalysed by succinyl-CoA synthetase alpha subunit: Nisw_07840; succinyl-CoA synthetase beta subunit: Nisw_07845.
